One subsystem of Generated by homology with MetaCyc database (JunGeng/Microbiota-D3), a genome-scale metabolic model of Bilophila wadsworthia ATCC 49260: 6 reactions and 6 genes.

1. (R)3-hydroxydecenoyl-[acp]-[acyl-carrier protein]hydro-lyase (trans-Delta2-decenoyl-[acyl-carrier-protein]-forming);(R)-3-hydroxydecanoyl-[acp] dehydratase;(3R)-3-hydroxydecanoyl-[acyl-carrier protein] dehydratase;3-hydroxydecanoyl-[acp] dehydrase;(3R)-3-hydroxydecanoyl-[acp] dehydratase;3-hydroxydecanoyl-[acyl-carrier-protein] dehydratase, EC 2.3.1.86, 2.3.1.85, 4.2.1.59
   (R)-3-Hydroxydecanoyl-[acyl-carrier protein] => O-(S-2E-decenoylpantetheine-4'-phosphoryl)-L-serine residue + H2O  (system)
   Genes: fabZ

2. trans-2-decenoyl-ACP isomerase;(2E)-dec-2-enoyl-[acp] isomerase;trans-2-decenoyl-[acyl-carrier-protein] isomerase;trans-2-decenoyl-[acyl-carrier protein] isomerase, EC 5.3.3.14
   O-(S-2E-decenoylpantetheine-4'-phosphoryl)-L-serine residue <=> Cis-delta-3-decenoyl-ACPs  (system)
   Genes: WP_005025007.1
   Rhea 23571; KEGG R07639

3. (5Z)-3-oxo-dodec-5-enoyl-[acp] synthase;beta-keto-cis-Delta5-dodecenoyl-[acp] synthase, EC 2.3.1.179, 2.3.1.41
   Cis-delta-3-decenoyl-ACPs + Malonyl-acyl-carrierprotein- + H+ => Acyl carrier protein + CO2 + O-[S-3-oxo-(5Z-dodecenoylpantetheine)-4'-phosphoryl]-L-serine residue  (system)
   Genes: WP_005025798.1
   Evidence: PMID 11566998

4. 3-oxo-cis-Delta5-dodecenoyl-[acp] reductase, EC 1.1.1.100
   NADPH + H+ + O-[S-3-oxo-(5Z-dodecenoylpantetheine)-4'-phosphoryl]-L-serine residue => NADP+ + O-[S-(3R)-hydroxy-(5Z)-dodecenoylpantetheine-4'-phosphoryl]-L-serine residue  (system)
   Genes: fabG or WP_051643837.1

5. 3-hydroxy cis Delta5-dodecenoyl-[acp] dehydratase, EC 4.2.1.59
   O-[S-(3R)-hydroxy-(5Z)-dodecenoylpantetheine-4'-phosphoryl]-L-serine residue => O-[S-(2E,5Z-dodecadienoylpantetheine)-4'-phosphoryl]-L-serine residue + H2O  (system)
   Genes: fabZ

6. cis-Delta5-dodecenoyl-[acp]:NAD+ oxidoreductase, EC 1.3.1.9
   NADH + H+ + O-[S-(2E,5Z-dodecadienoylpantetheine)-4'-phosphoryl]-L-serine residue => Cis-Delta5-dodecenoyl-ACPs + NAD+  (system)
   Genes: WCP94_RS17710

Genes: fabZ, WP_005025007.1, WCP94_RS17710, WP_005025798.1, fabG, WP_051643837.1

Subsystem: (5Z)-dodecenoate biosynthesis I